Model Exported from COBRA Toolbox (hongzhonglu/yeast_GEM_multi_omics_analysis): Lysine metabolism
Organism: Saccharomyces cerevisiae S288C
8 reactions and 10 genes.

1. 2-aminoadipate transaminase (r_0018)
   2-oxoadipic acid + L-glutamate <=> 2-oxoglutarate + L-2-aminoadipate  (cytoplasm)
   Genes: YER152C or ARO8 [YGL202W] or BNA3 [YJL060W]

2. L-aminoadipate-semialdehyde dehydrogenase (NADPH) (r_0678)
   ATP + H+ + L-2-aminoadipate + NADPH => AMP + diphosphate + L-allysine + NADP(+)  (cytoplasm)
   Genes: LYS2 [YBR115C] and LYS5 [YGL154C]

3. saccharopine dehydrogenase (NADP, L-glutamate forming) (r_0989)
   H+ + L-allysine + L-glutamate + NADPH => H2O + L-saccharopine + NADP(+)  (cytoplasm)
   Genes: LYS9 [YNR050C]

4. saccharopine dehydrogenase (NAD, L-lysine forming) (r_0988)
   H2O + L-saccharopine + NAD => 2-oxoglutarate + H+ + L-lysine + NADH  (cytoplasm)
   Genes: LYS1 [YIR034C]

5. 2-methylcitrate dehydratase (r_0027)
   homocitrate <=> but-1-ene-1,2,4-tricarboxylic acid + H2O  (cytoplasm)
   Genes: LYS4 [YDR234W]
   Note: MetaNetX ID curated (PR #220)

6. homoacontinate hydratase (r_0542)
   but-1-ene-1,2,4-tricarboxylic acid + H2O <=> homoisocitrate  (cytoplasm)
   Genes: ACO2 [YJL200C] or LYS4 [YDR234W]

7. homoisocitrate dehydrogenase (r_0545)
   homoisocitrate + NAD => 2-oxoadipic acid + carbon dioxide + NADH  (cytoplasm)
   Genes: LYS12 [YIL094C]
   Note: model.S(606,430) curated (PR #222)

8. citrate hydroxymutase (r_4262)
   citrate <=> isocitrate  (cytoplasm)
   Genes: ACO2 [YJL200C]
   Note: added after new annotation (PR #142)

Genes: YER152C, ARO8, BNA3, LYS4, ACO2, LYS12, LYS2, LYS5, LYS1, LYS9